A KEGG organism pathway
Organism: Drosophila grimshawi (Eukaryotes > Animals > Insects > Diptera) (part 6 of 9)
The steps and any description are KEGG's general ones. This genome's genes are matched to them by orthology.

Further reactions:
L-Serine + Glyoxylate <=> Glycine + Hydroxypyruvate. L-Serine + Pyruvate <=> Hydroxypyruvate + L-Alanine (R00585, EC 2.6.1.51). Catalysed by alanine-glyoxylate transaminase / serine-glyoxylate transaminase / serine-pyruvate transaminase: Agxt.
Pyridoxine <=> Pyridoxine phosphate. ATP + Pyridoxine <=> ADP + Pyridoxine phosphate (R01909, EC 2.7.1.35). Catalysed by pyridoxine kinase: 6557236.
Pyridoxine <=> Pyridoxine phosphate. Pyridoxine + Orthophosphate <=> Pyridoxine phosphate + H2O (R01911, EC 3.1.3.74). Catalysed by pyridoxal phosphate phosphatase PHOSPHO2: 6566053, 6566055.
Hydroxypyruvate <=> 2-Hydroxy-3-oxopropanoate (R01394, EC 5.3.1.22). Catalysed by hydroxypyruvate isomerase: Gip (6563779).
Glycine <=> L-2-Amino-3-oxobutanoic acid. Acetyl-CoA + Glycine <=> CoA + L-2-Amino-3-oxobutanoic acid (R00371, EC 2.3.1.29). Catalysed by glycine C-acetyltransferase: Gcat (6558404).
Glycine <=> L-Threonine. L-Threonine <=> Glycine + Acetaldehyde (R00751, EC 4.1.2.48). Catalysed by threonine aldolase: 6563220.
L-Threonine <=> L-2-Amino-3-oxobutanoic acid. L-Threonine + NAD+ <=> L-2-Amino-3-oxobutanoic acid + NADH + H+ (R01465, EC 1.1.1.103). Catalysed by threonine 3-dehydrogenase: Tdh (6557568).
D-Aspartate <=> Oxaloacetate. D-Aspartate + H2O + Oxygen <=> Oxaloacetate + Ammonia + Hydrogen peroxide (R00359, EC 1.4.3.1). Catalysed by D-aspartate oxidase: Daao1 (6570552).
Acetate <=> Acetyl adenylate. ATP + Acetate <=> Diphosphate + Acetyl adenylate (R00316, EC 6.2.1.1). Catalysed by acetyl-CoA synthetase: AcCoAS.
Acetyl adenylate <=> Acetyl-CoA. Acetyl adenylate + CoA <=> AMP + Acetyl-CoA (R00236, EC 6.2.1.1). Catalysed by acetyl-CoA synthetase: AcCoAS.
Acetaldehyde <=> Acetate. Acetaldehyde + NAD+ + H2O <=> Acetate + NADH + H+ (R00710, EC 1.2.1.3). Catalysed by aldehyde dehydrogenase (NAD+): 6564138, 6566642, Aldh; aldehyde dehydrogenase family 7 member A1: Aldh7A1.
Acetaldehyde <=> Acetate. Acetaldehyde + NADP+ + H2O <=> Acetate + NADPH + H+ (R00711, EC 1.2.1.5). Catalysed by aldehyde dehydrogenase (NAD(P)+): Aldh-III.
Acetyl phosphate <=> Acetate. Acetyl phosphate + H2O <=> Acetate + Orthophosphate (R00317, EC 3.6.1.7). Catalysed by acylphosphatase: 6561661, 6563067, 6566903, 6567828, 6568162, 6568821, 6569892.
Pyruvate <=> Acetyl-CoA. Pyruvate + CoA + NAD+ <=> Acetyl-CoA + CO2 + NADH + H+ (R00209, EC 1.2.1.104). Catalysed by pyruvate dehydrogenase E1 component subunit alpha: 6561097, Pdha (6564638); pyruvate dehydrogenase E1 component subunit beta: Pdhb (6567379); dihydrolipoyl dehydrogenase: 6558017; pyruvate dehydrogenase E2 component (dihydrolipoyllysine-residue acetyltransferase): muc (6567194).
Pyruvate <=> (S)-Lactate. (S)-Lactate + NAD+ <=> Pyruvate + NADH + H+ (R00703, EC 1.1.1.27). Catalysed by L-lactate dehydrogenase: 116804974, 6557546.
Pyruvate <=> L-Cysteine. L-Cysteine + H2O <=> Hydrogen sulfide + Pyruvate + Ammonia (R00782, EC 4.4.1.1, 4.4.1.13). Catalysed by kynurenine---oxoglutarate transaminase / cysteine-S-conjugate beta-lyase / glutamine---phenylpyruvate transaminase: Kyat; cystathionine gamma-lyase: 6567091, 6571882.
L-Cystine <=> Thiocysteine. L-Cystine + H2O <=> Pyruvate + Ammonia + Thiocysteine (R02408, EC 4.4.1.1, 4.4.1.13). Catalysed by kynurenine---oxoglutarate transaminase / cysteine-S-conjugate beta-lyase / glutamine---phenylpyruvate transaminase: Kyat; cystathionine gamma-lyase: 6567091, 6571882.
L-Cysteate <=> 3-Sulfopyruvate. L-Cysteate + 2-Oxoglutarate <=> 3-Sulfopyruvate + L-Glutamate (R02433, EC 2.6.1.1). Catalysed by aspartate aminotransferase, cytoplasmic: Got1; aspartate aminotransferase, mitochondrial: Got2.
Pyruvate <=> Mercaptopyruvate. Mercaptopyruvate + Thioredoxin <=> Hydrogen sulfide + Pyruvate + Thioredoxin disulfide (R03105, EC 2.8.1.2). Catalysed by thiosulfate/3-mercaptopyruvate sulfurtransferase: 6567490.
3-Sulfinylpyruvate <=> 3-Sulfino-L-alanine. 3-Sulfino-L-alanine + 2-Oxoglutarate <=> 3-Sulfinylpyruvate + L-Glutamate (R02619, EC 2.6.1.1). Catalysed by aspartate aminotransferase, cytoplasmic: Got1; aspartate aminotransferase, mitochondrial: Got2.
3-Sulfino-L-alanine <=> L-Cysteine. L-Cysteine + Oxygen <=> 3-Sulfino-L-alanine (R00893, EC 1.13.11.20). Catalysed by cysteine dioxygenase: 6559745.
L-Cysteine + [Enzyme]-cysteine <=> [Enzyme]-S-sulfanylcysteine. [Enzyme]-cysteine + L-Cysteine <=> [Enzyme]-S-sulfanylcysteine + L-Alanine (R07460, EC 2.8.1.7). Catalysed by cysteine desulfurase: Nfs1 (6566599).
3-Sulfino-L-alanine <=> Hypotaurine. 3-Sulfino-L-alanine <=> Hypotaurine + CO2 (R02466, EC 4.1.1.15, 4.1.1.29). Catalysed by glutamate decarboxylase: Gad1; sulfinoalanine decarboxylase / aspartate 1-decarboxylase: 6556588, black.
Taurine <=> L-Cysteate. L-Cysteate <=> Taurine + CO2 (R01682, EC 4.1.1.15, 4.1.1.29). Catalysed by glutamate decarboxylase: Gad1; sulfinoalanine decarboxylase / aspartate 1-decarboxylase: 6556588, black.
Mercaptopyruvate <=> L-Cysteine. L-Cysteine + 2-Oxoglutarate <=> Mercaptopyruvate + Glutamate (R00896, EC 2.6.1.1). Catalysed by aspartate aminotransferase, cytoplasmic: Got1; aspartate aminotransferase, mitochondrial: Got2.
Phosphoenolpyruvate <=> Pyruvate. Nucleoside triphosphate + Pyruvate <=> NDP + Phosphoenolpyruvate (R02320, EC 2.7.1.40). Catalysed by pyruvate kinase: 6557621, 6557662, 6564317, 6568115, 6568116.
2-Oxoglutarate <=> Succinyl-CoA. 2-Oxoglutarate + CoA + NAD+ <=> Succinyl-CoA + CO2 + NADH + H+ (R08549, EC 1.2.1.105). Catalysed by 2-oxoglutarate dehydrogenase E1 component: Nc73EF, 6558628; dihydrolipoyl dehydrogenase: 6558017; 2-oxoglutarate dehydrogenase E2 component (dihydrolipoamide succinyltransferase): 6563518, 6563732.
D-Glutamate <=> D-Glutamine. D-Glutamine + H2O <=> D-Glutamate + Ammonia (R01579, EC 3.5.1.2). Catalysed by glutaminase: GLS.
2-Methylpropanoyl-CoA <=> 2-Methylprop-2-enoyl-CoA. 2-Methylpropanoyl-CoA + Acceptor <=> 2-Methylprop-2-enoyl-CoA + Reduced acceptor (R02661, EC 1.3.8.1, 1.3.8.5, 1.3.8.7). Catalysed by butyryl-CoA dehydrogenase: Arc42, 6568364; acyl-CoA dehydrogenase: Mcad; short-chain 2-methylacyl-CoA dehydrogenase: 6557827.
2-Methylprop-2-enoyl-CoA <=> (S)-3-Hydroxyisobutyryl-CoA. 2-Methylprop-2-enoyl-CoA + H2O <=> (S)-3-Hydroxyisobutyryl-CoA (R04224, EC 4.2.1.17). Catalysed by enoyl-CoA hydratase: Echs1; enoyl-CoA hydratase / long-chain 3-hydroxyacyl-CoA dehydrogenase: Mtpalpha.
(S)-3-Hydroxyisobutyryl-CoA <=> (S)-3-Hydroxyisobutyrate. (S)-3-Hydroxyisobutyryl-CoA + H2O <=> CoA + (S)-3-Hydroxyisobutyrate (R05064, EC 3.1.2.4). Catalysed by 3-hydroxyisobutyryl-CoA hydrolase: Hibch.
(S)-3-Hydroxyisobutyrate <=> (S)-Methylmalonate semialdehyde. (S)-3-Hydroxyisobutyrate + NAD+ <=> (S)-Methylmalonate semialdehyde + NADH + H+ (R05066, EC 1.1.1.31). Catalysed by 3-hydroxyisobutyrate/3-hydroxypropionate dehydrogenase: 6559410.
(S)-Methylmalonate semialdehyde <=> Propanoyl-CoA. (S)-Methylmalonate semialdehyde + CoA + NAD+ <=> Propanoyl-CoA + CO2 + NADH + H+ (R00935, EC 1.2.1.27). Catalysed by malonate-semialdehyde dehydrogenase (acetylating) / methylmalonate-semialdehyde dehydrogenase: 6566291.
(S)-Methylmalonate semialdehyde <=> Methylmalonate. (S)-Methylmalonate semialdehyde + NAD+ + H2O <=> Methylmalonate + NADH + H+ (R03869, EC 1.2.1.3). Catalysed by aldehyde dehydrogenase (NAD+): 6564138, 6566642, Aldh; aldehyde dehydrogenase family 7 member A1: Aldh7A1.
(S)-Methylmalonate semialdehyde <=> L-3-Aminoisobutanoate. L-3-Aminoisobutanoate + 2-Oxoglutarate <=> (S)-Methylmalonate semialdehyde + L-Glutamate (R04188, EC 2.6.1.22). Catalysed by 4-aminobutyrate aminotransferase / (S)-3-amino-2-methylpropionate transaminase: Gabat.
2-Methylpropanoyl-CoA <=> [Dihydrolipoyllysine-residue (2-methylpropanoyl)transferase] S-(2-methylpropanoyl)dihydrolipoyllysine. 2-Methylpropanoyl-CoA + Enzyme N6-(dihydrolipoyl)lysine <=> CoA + [Dihydrolipoyllysine-residue (2-methylpropanoyl)transferase] S-(2-methylpropanoyl)dihydrolipoyllysine (R02662, EC 2.3.1.168). Catalysed by 2-oxoisovalerate dehydrogenase E2 component (dihydrolipoyl transacylase): Dbct.
(9Z,12Z,15Z)-Octadecatrienoic acid <=> Phosphatidylcholine. Phosphatidylcholine + H2O <=> 1-Acyl-sn-glycero-3-phosphocholine + (9Z,12Z,15Z)-Octadecatrienoic acid (R07859, EC 3.1.1.4). Catalysed by secretory phospholipase A2: GXIVsPLA2 (6557359); calcium-independent phospholipase A2: iPLA2-VIA (6557342).
Phosphatidylcholine <=> Phosphatidate. Phosphatidylcholine + H2O <=> Phosphatidate + Choline (R01310, EC 3.1.4.4). Catalysed by phospholipase D1/2: Pld (6560072); phospholipase D3/4: 6562635, Pld3 (6566825).
Phosphatidylcholine <=> Phosphatidylserine. Phosphatidylcholine + L-Serine <=> Phosphatidylserine + Choline (R07377). Catalysed by phosphatidylserine synthase 1: l(3)77CDf (6556419).
Phenylpyruvate <=> 2-Hydroxyphenylacetate. Phenylpyruvate + Oxygen <=> 2-Hydroxyphenylacetate + CO2 (R01372, EC 1.13.11.27). Catalysed by 4-hydroxyphenylpyruvate dioxygenase: 6556882.
Phenylacetic acid <=> Phenylacetaldehyde. Phenylacetaldehyde + NAD+ + H2O <=> Phenylacetic acid + NADH + H+ (R02536, EC 1.2.1.5). Catalysed by aldehyde dehydrogenase (NAD(P)+): Aldh-III.
Phenylacetic acid <=> Phenylacetaldehyde. Phenylacetaldehyde + NADP+ + H2O <=> Phenylacetic acid + NADPH + H+ (R02537, EC 1.2.1.5). Catalysed by aldehyde dehydrogenase (NAD(P)+): Aldh-III.
3-Fumarylpyruvate <=> Fumarate + Pyruvate. 3-Fumarylpyruvate + H2O <=> Fumarate + Pyruvate (R01085, EC 3.7.1.5). Catalysed by acylpyruvate hydrolase: 6568249.
L-Phenylalanine <=> Phenethylamine. L-Phenylalanine <=> Phenethylamine + CO2 (R00699, EC 4.1.1.28). Catalysed by aromatic-L-amino-acid/L-tryptophan decarboxylase: 6566597.
L-Phenylalanine <=> L-Tyrosine. Tetrahydrobiopterin + L-Phenylalanine + Oxygen <=> Dihydrobiopterin + L-Tyrosine + H2O (R01795, EC 1.14.16.1). Catalysed by phenylalanine-4-hydroxylase: 6556478.
L-Tyrosine + 3,4-Dihydroxy-L-phenylalanine <=> Dopaquinone. 3,4-Dihydroxy-L-phenylalanine + L-Tyrosine + Oxygen <=> Dopaquinone + 3,4-Dihydroxy-L-phenylalanine + H2O (R02078, EC 1.14.18.1). Catalysed by tyrosinase: 6560300, 6560715.
4-Hydroxyphenylacetaldehyde <=> 4-Hydroxyphenylacetate. 4-Hydroxyphenylacetaldehyde + NAD+ + H2O <=> 4-Hydroxyphenylacetate + NADH + H+ (R02695, EC 1.2.1.5). Catalysed by aldehyde dehydrogenase (NAD(P)+): Aldh-III.
4-Hydroxyphenylacetaldehyde <=> 4-Hydroxyphenylacetate. 4-Hydroxyphenylacetaldehyde + NADP+ + H2O <=> 4-Hydroxyphenylacetate + NADPH + H+ (R02697, EC 1.2.1.5). Catalysed by aldehyde dehydrogenase (NAD(P)+): Aldh-III.
4-Coumaryl alcohol <=> p-Hydroxyphenyl lignin (R04007, EC 1.11.1.7). Catalysed by peroxiredoxin 6: Prx6a (6562447).
Coniferyl alcohol <=> Guaiacyl lignin (R02596, EC 1.11.1.7). Catalysed by peroxiredoxin 6: Prx6a.
Sinapyl alcohol <=> Syringyl lignin (R03919, EC 1.11.1.7). Catalysed by peroxiredoxin 6: Prx6a.
2,3-Bisphospho-D-glycerate <=> 2-Phospho-D-glycerate. 2,3-Bisphospho-D-glycerate + H2O <=> 2-Phospho-D-glycerate + Orthophosphate (R09532, EC 3.1.3.80). Catalysed by multiple inositol-polyphosphate phosphatase / 2,3-bisphosphoglycerate 3-phosphatase: Mipp1 (6558734), 6566000.
D-Ribulose 5-phosphate <=> D-Ribulose. ATP + D-Ribulose <=> ADP + D-Ribulose 5-phosphate (R01526, EC 2.7.1.47). Catalysed by D-ribulokinase: 6556415.
GMP <=> GDP. GDP + H2O <=> GMP + Orthophosphate (R00328, EC 3.6.1.6). Catalysed by ectonucleoside triphosphate diphosphohydrolase 5/6: NTPase (6562799); soluble calcium-activated nucleotidase 1: 6568465.
Guanosine 3'-diphosphate 5'-triphosphate <=> Guanosine 3',5'-bis(diphosphate). Guanosine 3'-diphosphate 5'-triphosphate + H2O <=> Guanosine 3',5'-bis(diphosphate) + Orthophosphate (R03409, EC 3.6.1.11). Catalysed by exopolyphosphatase: pn (6564643), 6569280.
Guanosine 3',5'-bis(diphosphate) <=> GDP. Guanosine 3',5'-bis(diphosphate) + H2O <=> GDP + Diphosphate (R00336, EC 3.1.7.2). Catalysed by guanosine-3',5'-bis(diphosphate) 3'-pyrophosphohydrolase: Mesh1 (6569740).
GDP <=> GTP. GTP + Pyruvate <=> GDP + Phosphoenolpyruvate (R00430, EC 2.7.1.40). Catalysed by pyruvate kinase: 6557621, 6557662, 6564317, 6568115, 6568116.
GTP <=> 3',5'-Cyclic GMP. GTP <=> 3',5'-Cyclic GMP + Diphosphate (R00434, EC 4.6.1.1, 4.6.1.2). Catalysed by adenylate cyclase: 6556827, 6558659; guanylate cyclase, other: 6556550, Gyc32E (6562011), 6563530, Gyc89Db (6563531), Gyc88E (6568382); adenylate cyclase 1: rut (6564853); adenylate cyclase 2: Adcy2 (6557116); adenylate cyclase 3: Ac3 (6562956); adenylate cyclase 8: Adcy8 (6558351); adenylate cyclase 9: Ac13E (6565535); guanylate cyclase soluble subunit alpha: Gycalpha99B (6564101); guanylate cyclase soluble subunit beta: Gycbeta100B (6569794); guanylate cyclase 2F: 6564343; atrial natriuretic peptide receptor 1: 6559935, 6571759.
3',5'-Cyclic GMP <=> GMP. 3',5'-Cyclic GMP + H2O <=> GMP (R01234, EC 3.1.4.17, 3.1.4.35). Catalysed by dual 3',5'-cyclic-AMP and -GMP phosphodiesterase 11: Pde11 (6562344); calcium/calmodulin-dependent 3',5'-cyclic nucleotide phosphodiesterase: Pde1c (6566658); retinal rod rhodopsin-sensitive cGMP 3',5'-cyclic phosphodiesterase subunit delta: PrBP (6561432); cGMP-specific 3',5'-cyclic phosphodiesterase, invertebrate: 6569905.
Xanthosine 5'-phosphate <=> Xanthosine. Xanthosine 5'-phosphate + H2O <=> Xanthosine + Orthophosphate (R02719, EC 3.1.3.5). Catalysed by 5'-nucleotidase: 6559575, Nt5b, 6569297; 5'-nucleotidase: 122322443, 6560310, 6560728, 6560856, 6560857.
Xanthosine <=> Xanthine. Xanthosine + Orthophosphate <=> Xanthine + alpha-D-Ribose 1-phosphate (R02297, EC 2.4.2.1). Catalysed by purine-nucleoside phosphorylase: 6556749, 6561292.
1,7-Dimethylxanthine <=> 1,7-Dimethyluric acid. 1,7-Dimethylxanthine + Oxygen + H2O <=> 1,7-Dimethyluric acid + Hydrogen peroxide (R07977, EC 1.17.3.2). Catalysed by xanthine dehydrogenase/oxidase: 6563012, 6563013, 6563145, AOX3, ry, AOX1, 6563583, 6570992.
dGTP <=> dGMP. dGTP + H2O <=> dGMP + Diphosphate (R01855, EC 3.6.1.-). Catalysed by XTP/dITP diphosphohydrolase: 6566606.
Deoxyguanosine <=> dGMP. ATP + Deoxyguanosine <=> ADP + dGMP (R01967, EC 2.7.1.145). Catalysed by deoxynucleoside kinase: 6568426.
Deoxyguanosine <=> dGMP. dGMP + H2O <=> Deoxyguanosine + Orthophosphate (R01968, EC 3.1.3.5, 3.1.3.89). Catalysed by 5'-nucleotidase: 6559575, Nt5b, 6569297; 5'-deoxynucleotidase: 6567124; 5'-nucleotidase: 122322443, 6560310, 6560728, 6560856, 6560857.
Deoxyguanosine <=> Guanine. Deoxyguanosine + Orthophosphate <=> Guanine + 2-Deoxy-D-ribose 1-phosphate (R01969, EC 2.4.2.1). Catalysed by purine-nucleoside phosphorylase: 6556749, 6561292.
Dihydrofolate <=> Folate. Dihydrofolate + NAD+ <=> Folate + NADH + H+ (R02235, EC 1.5.1.3). Catalysed by dihydrofolate reductase: Dhfr.
Folate <=> Tetrahydrofolate. Tetrahydrofolate + 2 NAD+ <=> Folate + 2 NADH + 2 H+ (R00937, EC 1.5.1.3). Catalysed by dihydrofolate reductase: Dhfr.
Tetrahydrofolate <=> 10-Formyltetrahydrofolate. 10-Formyltetrahydrofolate + NADP+ + H2O <=> Tetrahydrofolate + CO2 + NADPH + H+ (R00941, EC 1.5.1.6). Catalysed by formyltetrahydrofolate dehydrogenase: 6566387.
5,10-Methylenetetrahydrofolate <=> 5-Methyltetrahydrofolate. 5-Methyltetrahydrofolate + NADP+ <=> 5,10-Methylenetetrahydrofolate + NADPH + H+ (R01224, EC 1.5.1.53). Catalysed by methylenetetrahydrofolate reductase (NADPH): 6558496.
Folinic acid <=> 5,10-Methenyltetrahydrofolate. ATP + Folinic acid + H+ <=> ADP + Orthophosphate + 5,10-Methenyltetrahydrofolate (R02301, EC 6.3.3.2). Catalysed by 5-formyltetrahydrofolate cyclo-ligase: Mthfs (6560584).
Tetrahydrofolate <=> 10-Formyltetrahydrofolate. L-Methionyl-tRNA + 10-Formyltetrahydrofolate <=> Tetrahydrofolate + N-Formylmethionyl-tRNA (R03940, EC 2.1.2.9). Catalysed by methionyl-tRNA formyltransferase: 6564071.
Tetrahydrofolate <=> 5,10-Methenyltetrahydrofolate. 5'-Phosphoribosylglycinamide + 5,10-Methenyltetrahydrofolate + H2O <=> 5'-Phosphoribosyl-N-formylglycinamide + Tetrahydrofolate (R04326, EC 2.1.2.2). Catalysed by phosphoribosylamine--glycine ligase / phosphoribosylglycinamide formyltransferase / phosphoribosylformylglycinamidine cyclo-ligase: Gart.
Folate <=> Tetrahydrofolate. Tetrahydrofolate + 2 NADP+ <=> Folate + 2 NADPH + 2 H+ (R00940, EC 1.5.1.3). Catalysed by dihydrofolate reductase: Dhfr.
Dihydrofolate <=> Folate. Dihydrofolate + NADP+ <=> Folate + NADPH + H+ (R02236, EC 1.5.1.3). Catalysed by dihydrofolate reductase: Dhfr.
Methanethiol <=> Hydrogen sulfide. Methanethiol + Oxygen + H2O <=> Hydrogen sulfide + Formaldehyde + Hydrogen peroxide (R01851, EC 1.8.3.4). Catalysed by methanethiol oxidase: 6563385.
Thiosulfate <=> Sulfite. Thiosulfate + Cyanide ion <=> Sulfite + Thiocyanate (R01931, EC 2.8.1.1). Catalysed by thiosulfate/3-mercaptopyruvate sulfurtransferase: 6567490.
AMP <=> Adenosine. ATP + Adenosine <=> ADP + AMP (R00185, EC 2.7.1.20). Catalysed by adenosine kinase: Adk3 (6559587), Adk1 (6568608), Adk2 (6570379).
Adenosine <=> Adenine. Adenosine + Orthophosphate <=> Adenine + alpha-D-Ribose 1-phosphate (R01561, EC 2.4.2.1). Catalysed by purine-nucleoside phosphorylase: 6556749, 6561292.
AMP <=> Adenine. AMP + Diphosphate <=> Adenine + 5-Phospho-alpha-D-ribose 1-diphosphate (R00190, EC 2.4.2.7). Catalysed by adenine phosphoribosyltransferase: Aprt (6558870).
P1,P4-Bis(5'-adenosyl)tetraphosphate <=> ATP. P1,P4-Bis(5'-adenosyl)tetraphosphate + H2O <=> ATP + AMP (R00184, EC 3.6.1.17). Catalysed by bis(5'-nucleosidyl)-tetraphosphatase: Apf (6562399).
ATP <=> 3',5'-Cyclic AMP. ATP <=> 3',5'-Cyclic AMP + Diphosphate (R00089, EC 4.6.1.1). Catalysed by adenylate cyclase: 6556827, 6558659; adenylate cyclase 1: rut; adenylate cyclase 2: Adcy2; adenylate cyclase 3: Ac3; adenylate cyclase 8: Adcy8; adenylate cyclase 9: Ac13E.
3',5'-Cyclic AMP <=> AMP. 3',5'-Cyclic AMP + H2O <=> AMP (R00191, EC 3.1.4.17, 3.1.4.53). Catalysed by cAMP-specific phosphodiesterase 4: dnc (6565661); dual 3',5'-cyclic-AMP and -GMP phosphodiesterase 11: Pde11; calcium/calmodulin-dependent 3',5'-cyclic nucleotide phosphodiesterase: Pde1c; high affinity cAMP-specific and IBMX-insensitive 3',5'-cyclic phosphodiesterase 8: Pde8 (6560609).
dATP <=> dADP. dATP + Pyruvate <=> dADP + Phosphoenolpyruvate (R01138, EC 2.7.1.40). Catalysed by pyruvate kinase: 6557621, 6557662, 6564317, 6568115, 6568116.
dADP <=> dAMP. ATP + dAMP <=> ADP + dADP (R01547, EC 2.7.4.3). Catalysed by adenylate kinase: Ak1, Ak2; adenylate kinase: Ak6.
dAMP <=> Deoxyadenosine. dAMP + H2O <=> Deoxyadenosine + Orthophosphate (R02088, EC 3.1.3.5, 3.1.3.89). Catalysed by 5'-nucleotidase: 6559575, Nt5b, 6569297; 5'-deoxynucleotidase: 6567124; 5'-nucleotidase: 122322443, 6560310, 6560728, 6560856, 6560857.
Deoxyadenosine <=> Deoxyinosine. Deoxyadenosine + H2O <=> Deoxyinosine + Ammonia (R02556, EC 3.5.4.4). Catalysed by adenosine deaminase: Adgf-B, Ada, Adgf-E, Adgf-D; adenosine deaminase CECR1: Adgf-A, Adgf-A2, Adgf-C.
Deoxyadenosine <=> Adenine. Deoxyadenosine + Orthophosphate <=> Adenine + 2-Deoxy-D-ribose 1-phosphate (R02557, EC 2.4.2.1). Catalysed by purine-nucleoside phosphorylase: 6556749, 6561292.
dAMP <=> Deoxyadenosine. ATP + Deoxyadenosine <=> ADP + dAMP (R02089, EC 2.7.1.145). Catalysed by deoxynucleoside kinase: 6568426.
Sulfite <=> Sulfate. Sulfite + Oxygen + H2O <=> Sulfate + Hydrogen peroxide (R00533, EC 1.8.3.1). Catalysed by sulfite oxidase: shop (6569520).
Hydrogen sulfide <=> S-Sulfanylglutathione. Hydrogen sulfide + Glutathione + Quinone <=> S-Sulfanylglutathione + Hydroquinone (R11929, EC 1.8.5.8). Catalysed by eukaryotic sulfide quinone oxidoreductase: Sqor (6558606).
S-Sulfanylglutathione <=> Sulfite. S-Sulfanylglutathione + Oxygen + H2O <=> Glutathione + Sulfite (R08678, EC 1.13.11.18). Catalysed by sulfur dioxygenase: 116804991.
1-(5'-Phosphoribosyl)-5-amino-4-imidazolecarboxamide <=> 5-Amino-4-imidazolecarboxyamide. 1-(5'-Phosphoribosyl)-5-amino-4-imidazolecarboxamide + Diphosphate <=> 5-Amino-4-imidazolecarboxyamide + 5-Phospho-alpha-D-ribose 1-diphosphate (R04378, EC 2.4.2.7). Catalysed by adenine phosphoribosyltransferase: Aprt.
Hypoxanthine <=> Deoxyinosine. Deoxyinosine + Orthophosphate <=> Hypoxanthine + 2-Deoxy-D-ribose 1-phosphate (R02748, EC 2.4.2.1). Catalysed by purine-nucleoside phosphorylase: 6556749, 6561292.
Dimethylallyl diphosphate <=> tRNA containing 6-isopentenyladenosine. Dimethylallyl diphosphate + tRNA adenine <=> Diphosphate + tRNA containing 6-isopentenyladenosine (R01122, EC 2.5.1.75). Catalysed by tRNA dimethylallyltransferase: 6569595.
3-Methyl-2-oxobutanoic acid <=> [Dihydrolipoyllysine-residue (2-methylpropanoyl)transferase] S-(2-methylpropanoyl)dihydrolipoyllysine. 3-Methyl-2-oxobutanoic acid + Enzyme N6-(lipoyl)lysine <=> [Dihydrolipoyllysine-residue (2-methylpropanoyl)transferase] S-(2-methylpropanoyl)dihydrolipoyllysine + CO2 (R01701, EC 1.2.4.4). Catalysed by 2-oxoisovalerate dehydrogenase E1 component subunit alpha: BckdhA; 2-oxoisovalerate dehydrogenase E1 component subunit beta: BckdhB.
2-Oxobutanoate <=> 2-(alpha-Hydroxypropyl)thiamine diphosphate. 2-Oxobutanoate + Thiamin diphosphate <=> 2-(alpha-Hydroxypropyl)thiamine diphosphate + CO2 (R10996, EC 1.2.4.4). Catalysed by 2-oxoisovalerate dehydrogenase E1 component subunit alpha: BckdhA; 2-oxoisovalerate dehydrogenase E1 component subunit beta: BckdhB.
2-(alpha-Hydroxypropyl)thiamine diphosphate <=> Enzyme N6-(S-propyldihydrolipoyl)lysine. 2-(alpha-Hydroxypropyl)thiamine diphosphate + Enzyme N6-(lipoyl)lysine <=> Enzyme N6-(S-propyldihydrolipoyl)lysine + Thiamin diphosphate (R10997, EC 1.2.4.4). Catalysed by 2-oxoisovalerate dehydrogenase E1 component subunit alpha: BckdhA; 2-oxoisovalerate dehydrogenase E1 component subunit beta: BckdhB.
(S)-3-Methyl-2-oxopentanoic acid <=> [Dihydrolipoyllysine-residue (2-methylpropanoyl)transferase] S-(2-methylbutanoyl)dihydrolipoyllysine. (S)-3-Methyl-2-oxopentanoic acid + Enzyme N6-(lipoyl)lysine <=> [Dihydrolipoyllysine-residue (2-methylpropanoyl)transferase] S-(2-methylbutanoyl)dihydrolipoyllysine + CO2 (R04225, EC 1.2.4.4). Catalysed by 2-oxoisovalerate dehydrogenase E1 component subunit alpha: BckdhA; 2-oxoisovalerate dehydrogenase E1 component subunit beta: BckdhB.
(S)-2-Methylbutanoyl-CoA <=> [Dihydrolipoyllysine-residue (2-methylpropanoyl)transferase] S-(2-methylbutanoyl)dihydrolipoyllysine. (S)-2-Methylbutanoyl-CoA + Enzyme N6-(dihydrolipoyl)lysine <=> CoA + [Dihydrolipoyllysine-residue (2-methylpropanoyl)transferase] S-(2-methylbutanoyl)dihydrolipoyllysine (R03174, EC 2.3.1.168). Catalysed by 2-oxoisovalerate dehydrogenase E2 component (dihydrolipoyl transacylase): Dbct.
D-Fructose <=> D-Fructose 6-phosphate. ATP + D-Fructose <=> ADP + D-Fructose 6-phosphate (R00760, EC 2.7.1.1). Catalysed by hexokinase: 6560456, Hex-t1, Hex-t2, Hex-A.
D-Fructose <=> D-Fructose 1-phosphate. ATP + D-Fructose <=> ADP + D-Fructose 1-phosphate (R00866, EC 2.7.1.3). Catalysed by ketohexokinase: 6557183, 6557818, 6557829.
D-Fructose 1-phosphate <=> Glycerone phosphate. D-Fructose 1-phosphate <=> Glycerone phosphate + D-Glyceraldehyde (R02568, EC 4.1.2.13). Catalysed by fructose-bisphosphate aldolase, class I: Ald1, 6563319.
alpha-D-Glucose <=> beta-D-Glucose (R01602, EC 5.1.3.3). Catalysed by aldose 1-epimerase: 6556668, 6556681, 6557331, 6565492.
beta-D-Glucose <=> beta-D-Glucose 6-phosphate. ATP + beta-D-Glucose <=> ADP + beta-D-Glucose 6-phosphate (R01600, EC 2.7.1.1). Catalysed by hexokinase: 6560456, Hex-t1, Hex-t2, Hex-A.
beta-D-Glucose <=> beta-D-Glucose 6-phosphate. beta-D-Glucose + ADP <=> beta-D-Glucose 6-phosphate + AMP (R09086, EC 2.7.1.147). Catalysed by ADP-dependent glucokinase: 6556704.
alpha-D-Glucose <=> Dextrin. Dextrin + H2O <=> D-Glucose + Dextrin (R01791, EC 3.2.1.10). Catalysed by oligo-1,6-glucosidase: 6567032.
alpha-D-Glucose 6-phosphate <=> alpha-D-Glucose. alpha-D-Glucose 6-phosphate + H2O <=> alpha-D-Glucose + Orthophosphate (R01788, EC 3.1.3.9). Catalysed by glucose-6-phosphatase: G6P (6570041).
CMP <=> Cytidine. CMP + H2O <=> Cytidine + Orthophosphate (R00511, EC 3.1.3.5, 3.1.3.91). Catalysed by 5'-nucleotidase: 6559575, Nt5b, 6569297; 5'-nucleotidase: 122322443, 6560310, 6560728, 6560856, 6560857; 7-methylguanosine nucleotidase: 116805584, cN-IIIB (6561021).
Cytidine <=> Uridine. Cytidine + H2O <=> Uridine + Ammonia (R01878, EC 3.5.4.5). Catalysed by cytidine deaminase: 6561671, 6561672, 6561673.
Malonate <=> Malonyl-CoA. ATP + Malonate + CoA <=> AMP + Diphosphate + Malonyl-CoA (R12300, EC 6.2.1.76, 6.2.1.-). Catalysed by malonyl-CoA/methylmalonyl-CoA synthetase: Acsf3.
Uracil <=> Pseudouridine 5'-phosphate. Uracil + D-Ribose 5-phosphate <=> Pseudouridine 5'-phosphate + H2O (R01055, EC 4.2.1.70). Catalysed by pseudouridylate synthase / pseudouridine kinase: 6561376.
CMP <=> Cytidine. ATP + Cytidine <=> ADP + CMP (R00513, EC 2.7.1.48). Catalysed by uridine kinase: l(2)k01209 (6559212), Uck (6564200).
CMP <=> Cytidine. UTP + Cytidine <=> UDP + CMP (R00516). Catalysed by uridine kinase: l(2)k01209, Uck.
CMP <=> Cytidine. GTP + Cytidine <=> GDP + CMP (R00517, EC 2.7.1.48). Catalysed by uridine kinase: l(2)k01209, Uck.
CMP <=> Cytidine. dATP + Cytidine <=> dADP + CMP (R01548). Catalysed by uridine kinase: l(2)k01209, Uck.
CMP <=> Cytidine. dGTP + Cytidine <=> dGDP + CMP (R02091). Catalysed by uridine kinase: l(2)k01209, Uck.
CMP <=> Cytidine. dCTP + Cytidine <=> dCDP + CMP (R02371). Catalysed by uridine kinase: l(2)k01209, Uck.
CMP <=> Cytidine. dUTP + Cytidine <=> dUDP + CMP (R02372). Catalysed by uridine kinase: l(2)k01209, Uck.
CDP <=> CMP. ATP + CMP <=> ADP + CDP (R00512, EC 2.7.4.14). Catalysed by UMP-CMP kinase: Dak1.
dUDP <=> dUMP. ATP + dUMP <=> ADP + dUDP (R02098, EC 2.7.4.9). Catalysed by dTMP kinase: 6561226.
dUMP <=> dCMP. dCMP + H2O <=> dUMP + Ammonia (R01663, EC 3.5.4.12). Catalysed by dCMP deaminase: 6557221.
L-Lysine + Biotin <=> Biocytin. Biocytin + H2O <=> Biotin + L-Lysine (R01077, EC 3.5.1.12). Catalysed by biotinidase: 6565785.
D-Proline <=> 1-Pyrroline-2-carboxylate. D-Proline + Oxygen <=> 1-Pyrroline-2-carboxylate + Hydrogen peroxide (R02894, EC 1.4.3.3). Catalysed by D-amino-acid oxidase: Daao2.
L-Serine <=> L-Cysteine. L-Serine + Hydrogen sulfide <=> L-Cysteine + H2O (R00891, EC 4.2.1.22). Catalysed by cystathionine beta-synthase: 6569974.
L-Serine <=> 5,10-Methylenetetrahydromethanopterin. L-Serine + 5,6,7,8-Tetrahydromethanopterin <=> 5,10-Methylenetetrahydromethanopterin + Glycine + H2O (R09099, EC 2.1.2.1). Catalysed by glycine hydroxymethyltransferase: Shmt.
UDP-N-acetyl-alpha-D-glucosamine <=> Chitin. UDP-N-acetyl-alpha-D-glucosamine + Chitin <=> UDP + Chitin (R02335, EC 2.4.1.16). Catalysed by chitin synthase: Chs2 (6557301), kkv (6567652).
Chitin <=> N-Acetyl-D-glucosamine. Chitin + H2O <=> N-Acetyl-D-glucosamine + Chitin (R01206, EC 3.2.1.14). Catalysed by chitinase: Cht2 (6557723), Cht7 (6558446), 6559606, 6559707, 6560457, Cht11 (6569316), 6569756.
Chitin <=> Chitobiose. Chitin + H2O <=> Chitobiose + Chitin (R02334, EC 3.2.1.14). Catalysed by chitinase: Cht2, Cht7, 6559606, 6559707, 6560457, Cht11, 6569756.
Chitobiose <=> N-Acetyl-D-glucosamine. Chitobiose + H2O <=> 2 N-Acetyl-D-glucosamine (R00022, EC 3.2.1.52). Catalysed by hexosaminidase: Hexo1, Hexo2.
Uroporphyrinogen I <=> Coproporphyrinogen I. Uroporphyrinogen I <=> Coproporphyrinogen I + 4 CO2 (R04972, EC 4.1.1.37). Catalysed by uroporphyrinogen decarboxylase: Urod.
Heme <=> Biliverdin. Heme + 3 [Reduced NADPH---hemoprotein reductase] + 3 Oxygen <=> Biliverdin + CO + Fe2+ + 3 [Oxidized NADPH---hemoprotein reductase] + 3 H2O (R00311, EC 1.14.14.18). Catalysed by heme oxygenase 2: Ho (6563557).
Heme <=> Cytochrome c. Cytochrome c <=> Apocytochrome c + Heme (R02480, EC 4.4.1.17). Catalysed by cytochrome c heme-lyase: Cchl (6567844).
Heme <=> Heme O. Heme + H2O + trans,trans-Farnesyl diphosphate <=> Heme O + Diphosphate (R07411, EC 2.5.1.141). Catalysed by heme o synthase: Cox10 (6567008).
Heme O <=> Heme A. Heme O + H2O + 2 Acceptor <=> Heme A + 2 Reduced acceptor (R07412, EC 1.17.99.9). Catalysed by heme a synthase: 6559343.
L-Proline <=> Hydroxyproline. L-Proline + 2-Oxoglutarate + Oxygen <=> Hydroxyproline + Succinate + CO2 (R01252, EC 1.14.11.2). Catalysed by prolyl 4-hydroxylase: 6568477, 6568559, 6568560, PH4alphaEFB (6568562), 6569658, 6569717, 6569718, 6570816, 6570818, 6570819.
Hydroxyproline <=> L-1-Pyrroline-3-hydroxy-5-carboxylate. Hydroxyproline + NAD+ <=> L-1-Pyrroline-3-hydroxy-5-carboxylate + NADH + H+ (R03291, EC 1.5.1.2). Catalysed by pyrroline-5-carboxylate reductase: P5cr, P5cr-2.
Hydroxyproline <=> L-1-Pyrroline-3-hydroxy-5-carboxylate. Hydroxyproline + NADP+ <=> L-1-Pyrroline-3-hydroxy-5-carboxylate + NADPH + H+ (R03293, EC 1.5.1.2). Catalysed by pyrroline-5-carboxylate reductase: P5cr, P5cr-2.
alpha-D-Ribose 1-phosphate <=> D-Ribose 5-phosphate (R01057, EC 5.4.2.2, 5.4.2.7). Catalysed by phosphoglucomutase: Pgm1, 6560880, 6569105; phosphoglucomutase / phosphopentomutase: 6571104.
UMP <=> Uridine. UMP + H2O <=> Uridine + Orthophosphate (R00963, EC 3.1.3.5). Catalysed by 5'-nucleotidase: 6559575, Nt5b, 6569297; 5'-nucleotidase: 122322443, 6560310, 6560728, 6560856, 6560857.
UMP <=> Uridine. UTP + Uridine <=> UDP + UMP (R00967). Catalysed by uridine kinase: l(2)k01209, Uck.
UMP <=> Uridine. GTP + Uridine <=> GDP + UMP (R00968, EC 2.7.1.48). Catalysed by uridine kinase: l(2)k01209, Uck.
UMP <=> Uridine. ITP + Uridine <=> IDP + UMP (R00970). Catalysed by uridine kinase: l(2)k01209, Uck.
UMP <=> Uridine. dGTP + Uridine <=> dGDP + UMP (R01880). Catalysed by uridine kinase: l(2)k01209, Uck.
UMP <=> Uridine. dTTP + Uridine <=> dTDP + UMP (R02097). Catalysed by uridine kinase: l(2)k01209, Uck.
UMP <=> Uridine. dCTP + Uridine <=> dCDP + UMP (R02327). Catalysed by uridine kinase: l(2)k01209, Uck.
UMP <=> Uridine. dUTP + Uridine <=> dUDP + UMP (R02332). Catalysed by uridine kinase: l(2)k01209, Uck.

The pathway described above: Metabolic pathways - Drosophila grimshawi
KEGG pathway dgr01100
